PneurophiliaMK1 (maureencarey/paradigm): Transport, extracellular
Organism: an organism or community that the file does not name
37 reactions and 7 genes.
The model file names no subsystems; reactions are grouped by the subsystem or pathway that their identifiers have in BiGG, VMH, KEGG or MetaCyc, so a group may be only a fragment of its pathway.

- Ergosterol [extracellular space] => Ergosterol [cytosol]. Ergosterol reversible transport, encoded by M153_4020004482-t31_1-p1 or M153_7890002214-t31_1-p1.
- H2O [extracellular space] => H2O [cytosol]. H2O transport via diffusion, encoded by M153_9933000924-t31_1-p1 (can also be spontaneous).
- Zymosterol [extracellular space] => Zymosterol [cytosol]. Zymosterol reversible transport, encoded by M153_4020004482-t31_1-p1 or M153_7890002214-t31_1-p1.
- ATP [cytosol] + 2 Calcium [cytosol] + H2O [cytosol] => ADP [cytosol] + 2 Calcium [extracellular space] + H+ [extracellular space] + Phosphate [cytosol]. CAATPS, encoded by M153_2880002575-t31_1-p1.
- ATP [cytosol] + H2O [cytosol] + Phosphatidylethanolamine (18:0/18:2(9Z,12Z)) [cytosol] => ADP [cytosol] + H+ [cytosol] + Phosphatidylethanolamine (18:0/18:2(9Z,12Z)) [extracellular space] + Phosphate [cytosol]. Aminophospholipid translocase (pe1801829Z12Z), extracellular, encoded by M153_2750007406-t31_1-p1.
- ATP [cytosol] + H2O [cytosol] + Phosphatidylethanolamine (18:1(11Z)/18:2(9Z,12Z)) [cytosol] => ADP [cytosol] + H+ [cytosol] + Phosphatidylethanolamine (18:1(11Z)/18:2(9Z,12Z)) [extracellular space] + Phosphate [cytosol]. Aminophospholipid translocase (pe18111Z1829Z12Z), extracellular, encoded by M153_2750007406-t31_1-p1.
- ATP [cytosol] + H2O [cytosol] + Phosphatidylethanolamine (18:1(11Z)/18:3(5Z,9Z,12Z)) [cytosol] => ADP [cytosol] + H+ [cytosol] + Phosphatidylethanolamine (18:1(11Z)/18:3(5Z,9Z,12Z)) [extracellular space] + Phosphate [cytosol]. Aminophospholipid translocase (pe18111Z1835Z9Z12Z), extracellular, encoded by M153_2750007406-t31_1-p1.
- ATP [cytosol] + H2O [cytosol] + Phosphatidylethanolamine (18:1(9Z)/18:1(9Z)) [cytosol] => ADP [cytosol] + H+ [cytosol] + Phosphatidylethanolamine (18:1(9Z)/18:1(9Z)) [extracellular space] + Phosphate [cytosol]. Aminophospholipid translocase (pe1819Z1819Z), extracellular, encoded by M153_2750007406-t31_1-p1.
- ATP [cytosol] + H2O [cytosol] + Phosphatidylethanolamine (18:1(9Z)/18:4(5Z,9Z,12Z,15Z)) [cytosol] => ADP [cytosol] + H+ [cytosol] + Phosphatidylethanolamine (18:1(9Z)/18:4(5Z,9Z,12Z,15Z)) [extracellular space] + Phosphate [cytosol]. Aminophospholipid translocase (pe1819Z1845Z9Z12Z15Z), extracellular, encoded by M153_2750007406-t31_1-p1.
- ATP [cytosol] + H2O [cytosol] + Phosphatidylglycerophosphate (1-(11Z)-octadecenoyl,2-hexadecanoyl, 18:1(11Z)/16:0) [cytosol] => ADP [cytosol] + H+ [cytosol] + Phosphatidylglycerophosphate (1-(11Z)-octadecenoyl,2-hexadecanoyl, 18:1(11Z)/16:0) [extracellular space] + Phosphate [cytosol]. Aminophospholipid translocase (pgp18111Z160), extracellular, encoded by M153_2750007406-t31_1-p1.
- Fecosterol [extracellular space] => Fecosterol [cytosol]. Fecosterol reversible transport, encoded by M153_4020004482-t31_1-p1 or M153_7890002214-t31_1-p1.
- H+ [extracellular space] + Peptide [extracellular space] => H+ [cytosol] + Peptide [cytosol]. Peptide transport in via proton symport, encoded by M153_1780009179-t31_1-p1.
- ATP [cytosol] + H2O [cytosol] + 1-Phosphatidyl-D-myo-inositol (1-(9Z)-octadecenoyl,2-hexadecanoyl, 18:1(9Z)/16:0) [cytosol] => ADP [cytosol] + H+ [cytosol] + 1-Phosphatidyl-D-myo-inositol (1-(9Z)-octadecenoyl,2-hexadecanoyl, 18:1(9Z)/16:0) [extracellular space] + Phosphate [cytosol]. Aminophospholipid translocase (pail1819Z160), extracellular, encoded by M153_2750007406-t31_1-p1.
- ATP [cytosol] + H2O [cytosol] + Phosphatidylethanolamine (18:0/18:1(9Z)) [cytosol] => ADP [cytosol] + H+ [cytosol] + Phosphatidylethanolamine (18:0/18:1(9Z)) [extracellular space] + Phosphate [cytosol]. Aminophospholipid translocase (pe1801819Z), extracellular, encoded by M153_2750007406-t31_1-p1.
- ATP [cytosol] + H2O [cytosol] + Phosphatidylethanolamine (18:1(9Z)/18:2(9Z,12Z)) [cytosol] => ADP [cytosol] + H+ [cytosol] + Phosphatidylethanolamine (18:1(9Z)/18:2(9Z,12Z)) [extracellular space] + Phosphate [cytosol]. Aminophospholipid translocase (pe1819Z1829Z12Z), extracellular, encoded by M153_2750007406-t31_1-p1.
- ATP [cytosol] + H2O [cytosol] + Phosphatidylglycerol (1-(11Z)-octadecenoyl,2-hexadecanoyl, 18:1(11Z)/16:0) [cytosol] => ADP [cytosol] + H+ [cytosol] + Phosphatidylglycerol (1-(11Z)-octadecenoyl,2-hexadecanoyl, 18:1(11Z)/16:0) [extracellular space] + Phosphate [cytosol]. Aminophospholipid translocase (pg18111Z160), extracellular, encoded by M153_2750007406-t31_1-p1.
- ATP [cytosol] + H2O [cytosol] + Phosphatidylglycerol (1-(9Z)-octadecenoyl,2-hexadecanoyl, 18:1(9Z)/16:0) [cytosol] => ADP [cytosol] + H+ [cytosol] + Phosphatidylglycerol (1-(9Z)-octadecenoyl,2-hexadecanoyl, 18:1(9Z)/16:0) [extracellular space] + Phosphate [cytosol]. Aminophospholipid translocase (pg1819Z160), extracellular, encoded by M153_2750007406-t31_1-p1.
- ATP [cytosol] + H2O [cytosol] + Phosphatidylglycerophosphate (1-(9Z)-octadecenoyl,2-hexadecanoyl, 18:1(9Z)/16:0) [cytosol] => ADP [cytosol] + H+ [cytosol] + Phosphatidylglycerophosphate (1-(9Z)-octadecenoyl,2-hexadecanoyl, 18:1(9Z)/16:0) [extracellular space] + Phosphate [cytosol]. Aminophospholipid translocase (pgp1819Z160), extracellular, encoded by M153_2750007406-t31_1-p1.
- Episterol [extracellular space] => Episterol [cytosol]. Episterol reversible transport, encoded by M153_4020004482-t31_1-p1 or M153_7890002214-t31_1-p1.
- H+ [extracellular space] + Sodium [cytosol] => H+ [cytosol] + Sodium [extracellular space]. Sodium proton antiporter  HNA is 11, encoded by M153_7820001379-t31_1-p1.
- ATP [cytosol] + H2O [cytosol] + Phosphatidylethanolamine (18:0/18:3(5Z,9Z,12Z)) [cytosol] => ADP [cytosol] + H+ [cytosol] + Phosphatidylethanolamine (18:0/18:3(5Z,9Z,12Z)) [extracellular space] + Phosphate [cytosol]. Aminophospholipid translocase (pe1801835Z9Z12Z), extracellular, encoded by M153_2750007406-t31_1-p1.
- ATP [cytosol] + H2O [cytosol] + Phosphatidylethanolamine (18:0/18:4(5Z,9Z,12Z,15Z)) [cytosol] => ADP [cytosol] + H+ [cytosol] + Phosphatidylethanolamine (18:0/18:4(5Z,9Z,12Z,15Z)) [extracellular space] + Phosphate [cytosol]. Aminophospholipid translocase (pe1801845Z9Z12Z15Z), extracellular, encoded by M153_2750007406-t31_1-p1.
- ATP [cytosol] + H2O [cytosol] + Phosphatidylethanolamine (18:1(11Z)/18:1(9Z)) [cytosol] => ADP [cytosol] + H+ [cytosol] + Phosphatidylethanolamine (18:1(11Z)/18:1(9Z)) [extracellular space] + Phosphate [cytosol]. Aminophospholipid translocase (pe18111Z1819Z), extracellular, encoded by M153_2750007406-t31_1-p1.
- ATP [cytosol] + H2O [cytosol] + Phosphatidylethanolamine (18:1(11Z)/18:4(5Z,9Z,12Z,15Z)) [cytosol] => ADP [cytosol] + H+ [cytosol] + Phosphatidylethanolamine (18:1(11Z)/18:4(5Z,9Z,12Z,15Z)) [extracellular space] + Phosphate [cytosol]. Aminophospholipid translocase (pe18111Z1845Z9Z12Z15Z), extracellular, encoded by M153_2750007406-t31_1-p1.
- ATP [cytosol] + H2O [cytosol] + Phosphatidylethanolamine (18:2(9Z,12Z)/18:3(5Z,9Z,12Z)) [cytosol] => ADP [cytosol] + H+ [cytosol] + Phosphatidylethanolamine (18:2(9Z,12Z)/18:3(5Z,9Z,12Z)) [extracellular space] + Phosphate [cytosol]. Aminophospholipid translocase (pe1829Z12Z1835Z9Z12Z), extracellular, encoded by M153_2750007406-t31_1-p1.
- Lanosterol [extracellular space] => Lanosterol [cytosol]. Lanosterol reversible transport, encoded by M153_4020004482-t31_1-p1 or M153_7890002214-t31_1-p1.
- ATP [cytosol] + H2O [cytosol] + 1-Phosphatidyl-D-myo-inositol (1-(11Z)-octadecenoyl,2-hexadecanoyl, 18:1(11Z)/16:0) [cytosol] => ADP [cytosol] + H+ [cytosol] + 1-Phosphatidyl-D-myo-inositol (1-(11Z)-octadecenoyl,2-hexadecanoyl, 18:1(11Z)/16:0) [extracellular space] + Phosphate [cytosol]. Aminophospholipid translocase (pail18111Z160), extracellular, encoded by M153_2750007406-t31_1-p1.
- ATP [cytosol] + H2O [cytosol] + Phosphatidylethanolamine (18:1(9Z)/18:3(5Z,9Z,12Z)) [cytosol] => ADP [cytosol] + H+ [cytosol] + Phosphatidylethanolamine (18:1(9Z)/18:3(5Z,9Z,12Z)) [extracellular space] + Phosphate [cytosol]. Aminophospholipid translocase (pe1819Z1835Z9Z12Z), extracellular, encoded by M153_2750007406-t31_1-p1.
- ATP [cytosol] + Reduced glutathione [cytosol] + H2O [cytosol] => ADP [cytosol] + Reduced glutathione [extracellular space] + H+ [cytosol] + Phosphate [cytosol]. ATP-binding Cassette (ABC) TCDB:3.A.1.208.15, no gene assigned.
- ATP [cytosol] + H2O [cytosol] + Thiamin [cytosol] => ADP [cytosol] + H+ [cytosol] + Phosphate [cytosol] + Thiamin [extracellular space]. Thiamine exit from the neterocytes, no gene assigned.
- ATP [cytosol] + Calcium [cytosol] + H2O [cytosol] => ADP [cytosol] + Calcium [extracellular space] + H+ [extracellular space] + Phosphate [cytosol]. Ca ATPase, no gene assigned.
- ATP [cytosol] + H2O [cytosol] + Sulfate [cytosol] => ADP [cytosol] + H+ [cytosol] + Phosphate [cytosol] + Sulfate [extracellular space]. Active transport, no gene assigned.
- ATP [cytosol] + H2O [cytosol] + Maltopentaose [extracellular space] => ADP [cytosol] + H+ [cytosol] + Maltopentaose [cytosol] + Phosphate [cytosol]. Maltopentaose transport via ABC system, no gene assigned.
- ATP [cytosol] + H2O [cytosol] + Maltotetraose [extracellular space] => ADP [cytosol] + H+ [cytosol] + Maltotetraose [cytosol] + Phosphate [cytosol]. Maltotetraose transport via ABC system (EC 3.6.3), no gene assigned.
- ATP [cytosol] + H2O [cytosol] => ADP [cytosol] + H+ [extracellular space] + Phosphate [cytosol]. ATPase  cytosolic (EC 3.6.4.11, 3.6.3.27, 3.6.4.2, 3.6.3.15, 3.6.4.4, 3.6.3.12, 3.6.3.20, 3.6.4.9, 3.6.3.25, 3.6.3.28, 3.6.3.22, 3.6.3.5, 3.6.3.37, 3.6.3.50, 3.6.3.51, 3.6.3.6, 3.6.3.7, 3.6.4.12, 3.6.3.46, 3.6.4.3, 3.6.4.6, 3.6.3.1, 3.6.3.9, 3.6.3.19, 3.6.3.39, 3.6.3.54, 3.6.4.10, 3.6.1.3, 3.6.4.8, 3.6.3.38, 3.6.3.26, 3.6.3.3, 3.6.3.2, 3.6.3.23, 3.6.3.21, 3.6.3.29, 3.6.3.42, 3.6.3.17, 3.6.3.40, 3.6.3.32, 3.6.3.43, 3.6.3.47, 3.6.3.30, 3.6.3.31, 3.6.3.44, 3.6.3.4, 3.6.1.8, 3.6.3.48, 3.6.3.53, 3.6.4.1, 3.6.3.8, 3.6.4.5, 3.6.3.18, 3.6.3.24, 3.6.1.5, 3.6.3.36, 3.6.3.14, 3.6.3.34, 3.6.3.41, 3.6.3.35, 3.6.4.7, 3.6.3.33, 3.6.3.52, 3.6.4.13, 3.6.3.10, 3.6.3.11, 3.6.3.16, 3.6.1.15, 3.6.3.49), no gene assigned.
- L-Aspartate [extracellular space] + 3 H+ [extracellular space] => L-Aspartate [cytosol] + 3 H+ [cytosol]. L-asparate transport via proton symport (3 H), no gene assigned.
- L-Aspartate [extracellular space] + 2 H+ [extracellular space] => L-Aspartate [cytosol] + 2 H+ [cytosol]. Aspartate transport via proton symport (2 H), no gene assigned.